L-aspartate degradation II (aerobic) in an organism or community that the file does not name
Subsystem of bsubtilis (hollowjellyfish0405/GEM-Analysis-gapseq-AlphaGEM-Zebrafish), a genome-scale metabolic model of an organism or community that the file does not name. It holds 4 reactions and 3 genes.

- NH3 + ATP + L-Glutamate → Phosphate + H+ + ADP + L-Glutamine in the cytosol. L-Glutamate:ammonia ligase (ADP-forming) (EC 6.3.1.2), encoded by sp_P12425_P12425.
- L-Aspartate → NH3 + Fumarate in the cytosol. L-Aspartate ammonia-lyase (EC 4.3.1.1), encoded by sp_P07343_P07343 or sp_P26899_P26899.
- NH3 + ATP + Undecaprenyl-diphospho-N-acetylmuramoyl-(N-acetylglucosamine)-L-alanyl-D-glutamyl-L-lysyl-D-alanyl-D-alanine → Phosphate + H+ + ADP + Undecaprenyl-diphospho-N-acetylmuramoyl-(N-acetylglucosamine)-L-alanyl-D-glutaminyl-L-lysyl-D-alanyl-D-alanine in the cytosol. glutamine synthetase, putative (EC 6.3.1.2), encoded by sp_P12425_P12425.
- NH3 + ATP + Undecaprenyl-diphospho-N-acetylmuramoyl--N-acetylglucosamine-L-ala-D-glu-meso-2-6-diaminopimeloyl-D-ala-D-ala → Phosphate + H+ + ADP + Undecaprenyl-diphospho-N-acetylmuramoyl-(N-acetylglucosamine)-L-alanyl-D-glutaminyl-meso-2,6-diaminopimeloyl-D-alanyl-D-alanine in the cytosol. glutamine synthetase, putative (EC 6.3.1.2), encoded by sp_P12425_P12425.